myb71 (jotech/gapseq): THIAZOLE-SYN-GS1
Organism: an organism or community that the file does not name
5 reactions and 7 genes.

1. 1-Deoxy-D-xylulose-5-phosphate pyruvate-lyase (carboxylating) (rxn03909_c0), EC 2.2.1.7
   H+ + Pyruvate + Glyceraldehyde3-phosphate -> CO2 + 1-deoxy-D-xylulose5-phosphate  (cytosol)
   Genes: MYb71_1_482
   KEGG R05636; MetaNetX MNXR97831

2. thiazole synthase (rxn27289_c0), EC 2.8.1.10
   1-deoxy-D-xylulose5-phosphate + Iminoglycine + C-terminal Gly-NH-CH(2)-C(O)SH residue -> 2 H2O + C-terminal Gly-Gly residue + (2R,5Z)-4-methyl-5-[2-(phosphonatooxy)ethylidene]-2,5-dihydro-1,3-thiazole-2-carboxylate  (cytosol)
   Genes: MYb71_1_220

3. ATP:[ThiS] adenylyltransferase (rxn25839_c0), EC 2.7.7.73
   ATP + C-terminal Gly-Gly residue -> PPi + Adenylated-ThiS-Proteins  (cytosol)
   Genes: MYb71_1_4

4. RXN-9788 (rxn25838_c0), EC 2.8.1.7
   2 Reducedferredoxin + a ThiI persulfide + Adenylated-ThiS-Proteins -> AMP + 2 Oxidizedferredoxin + a [ThiI sulfur-carrier protein]-L-cysteine + C-terminal Gly-NH-CH(2)-C(O)SH residue  (cytosol)
   Genes: MYb71_1_1134 or MYb71_1_1139 or MYb71_3_154 or MYb71_3_75

5. RXN-9787 (rxn25837_c0), EC 2.8.1.7
   L-Cysteine + a [ThiI sulfur-carrier protein]-L-cysteine -> L-Alanine + a ThiI persulfide  (cytosol)
   Genes: MYb71_1_1134 or MYb71_1_1139 or MYb71_3_154 or MYb71_3_75

Genes: MYb71_1_482, MYb71_1_1134, MYb71_1_1139, MYb71_3_154, MYb71_3_75, MYb71_1_4, MYb71_1_220